One subsystem of iECB_1328 (pascalaldo/bigg_models_data), a genome-scale metabolic model of an organism or community that the file does not name: 228 reactions and 179 genes (part 1 of 2).
The model file names no subsystems; reactions are grouped by the subsystem or pathway that their identifiers have in BiGG, VMH, KEGG or MetaCyc, so a group may be only a fragment of its pathway.

1. acyl-carrier protein synthase, EC 2.7.8.7
   apoprotein + CoA -> acyl carrier protein + H+ + Adenosine 3',5'-bisphosphate  (cytosol)
   Genes: ECB_03324 or ECB_02457

2. 4-amino-4-deoxychorismate synthase, EC 2.6.1.85
   chorismate + L-Glutamine -> 4-amino-4-deoxychorismate + L-Glutamate  (cytosol)
   Genes: ECB_03211 and ECB_01782

3. 4-aminobenzoate synthase, EC 4.1.3.38
   4-amino-4-deoxychorismate -> 4-Aminobenzoate + H+ + Pyruvate  (cytosol)
   Genes: ECB_01092

4. dihydropteroate synthase, EC 2.5.1.15
   4-Aminobenzoate + 6-hydroxymethyl-dihydropterin pyrophosphate -> Dihydropteroate + Diphosphate  (cytosol)
   Genes: ECB_03042

5. dihydrofolate synthase, EC 6.3.2.12, 6.3.2.17
   ATP + Dihydropteroate + L-Glutamate -> ADP + 7,8-Dihydrofolate + H+ + Phosphate  (cytosol)
   Genes: ECB_02240

6. dihydrofolate reductase, EC 1.5.1.3
   7,8-Dihydrofolate + H+ + NADPH <-> NADP+ + 5,6,7,8-Tetrahydrofolate  (cytosol)
   Genes: ECB_01575 or ECB_00052

7. 1-deoxy-D-xylulose 5-phosphate synthase, EC 2.2.1.7
   Glyceraldehyde 3-phosphate + H+ + Pyruvate -> CO2 + 1-deoxy-D-xylulose 5-phosphate  (cytosol)
   Genes: ECB_00368

8. 1-deoxy-D-xylulose reductoisomerase, EC 1.1.1.267
   1-deoxy-D-xylulose 5-phosphate + H+ + NADPH -> 2-C-methyl-D-erythritol 4-phosphate + NADP+  (cytosol)
   Genes: ECB_00171

9. 2-C-methyl-D-erythritol 4-phosphate cytidylyltransferase, EC 2.7.7.60
   2-C-methyl-D-erythritol 4-phosphate + CTP + H+ -> 4-(cytidine 5'-diphospho)-2-C-methyl-D-erythritol + Diphosphate  (cytosol)
   Genes: ECB_02597

10. 4-(cytidine 5'-diphospho)-2-C-methyl-D-erythritol kinase, EC 2.7.1.148
   4-(cytidine 5'-diphospho)-2-C-methyl-D-erythritol + ATP -> 2-phospho-4-(cytidine 5'-diphospho)-2-C-methyl-D-erythritol + ADP + H+  (cytosol)
   Genes: ECB_01183

11. 2-C-methyl-D-erythritol 2,4-cyclodiphosphate synthase, EC 4.6.1.12
   2-phospho-4-(cytidine 5'-diphospho)-2-C-methyl-D-erythritol -> 2-C-methyl-D-erythritol 2,4-cyclodiphosphate + CMP  (cytosol)
   Genes: ECB_02596

12. 2C-methyl-D-erythritol 2,4 cyclodiphosphate dehydratase
   2-C-methyl-D-erythritol 2,4-cyclodiphosphate + 2 Flavodoxin reduced + H+ -> 2 flavodoxin semi oxidized + 1-hydroxy-2-methyl-2-(E)-butenyl 4-diphosphate + H2O  (cytosol)
   Genes: (ECB_02727 and ECB_02407) or (ECB_00641 and ECB_02407)

13. 1-hydroxy-2-methyl-2-(E)-butenyl 4-diphosphate reductase (dmpp), EC 1.17.1.2
   1-hydroxy-2-methyl-2-(E)-butenyl 4-diphosphate + H+ + NADH -> Dimethylallyl diphosphate + H2O + NAD+  (cytosol)
   Genes: ECB_00033

14. dimethylallyltranstransferase, EC 2.5.1.1
   Dimethylallyl diphosphate + Isopentenyl diphosphate -> Geranyl diphosphate + Diphosphate  (cytosol)
   Genes: ECB_00369

15. geranyltranstransferase, EC 2.5.1.10
   Geranyl diphosphate + Isopentenyl diphosphate -> Farnesyl diphosphate + Diphosphate  (cytosol)
   Genes: ECB_00369

16. Heme O synthase, EC 2.5.1.-
   Farnesyl diphosphate + H2O + Protoheme -> Heme O + Diphosphate  (cytosol)
   Genes: ECB_00379

17. Octaprenyl pyrophosphate synthase, EC 2.5.1.90
   Farnesyl diphosphate + 5 Isopentenyl diphosphate -> all-trans-Octaprenyl diphosphate + 5 Diphosphate  (cytosol)
   Genes: ECB_03052

18. 1,4-dihydroxy-2-naphthoate octaprenyltransferase, EC 2.5.1.74
   1,4-Dihydroxy-2-naphthoate + H+ + all-trans-Octaprenyl diphosphate -> 2-Demethylmenaquinol 8 + CO2 + Diphosphate  (cytosol)
   Genes: ECB_03815

19. S-adenosylmethione:2-demthylmenaquinole methyltransferase (menaquinone 8), EC 2.1.1.163
   2-Demethylmenaquinol 8 + S-Adenosyl-L-methionine -> S-Adenosyl-L-homocysteine + H+ + Menaquinol 8  (cytosol)
   Genes: ECB_03726

20. Hydroxybenzoate octaprenyltransferase, EC 2.5.1.39
   4-Hydroxybenzoate + all-trans-Octaprenyl diphosphate -> 3-Octaprenyl-4-hydroxybenzoate + Diphosphate  (cytosol)
   Genes: ECB_03912

21. Octaprenyl-hydroxybenzoate decarboxylase, EC 4.1.1.98
   3-Octaprenyl-4-hydroxybenzoate + H+ -> 2-Octaprenylphenol + CO2  (cytosol)
   Genes: ECB_03734 and ECB_02236

22. 2-Octaprenylphenol hydroxylase
   2-Octaprenylphenol + 0.5 O2 -> 2-Octaprenyl-6-hydroxyphenol  (cytosol)
   Genes: ECB_03728

23. 2-octaprenyl-6-hydroxyphenol methylase, EC 2.1.1.222
   2-Octaprenyl-6-hydroxyphenol + S-Adenosyl-L-methionine -> 2-Octaprenyl-6-methoxyphenol + S-Adenosyl-L-homocysteine + H+  (cytosol)
   Genes: ECB_02158

24. 2-octaprenyl-6-methoxyphenol hydroxylase
   2-Octaprenyl-6-methoxyphenol + 0.5 O2 -> 2-Octaprenyl-6-methoxy-1,4-benzoquinol  (cytosol)
   Genes: ECB_02739

25. 2-Octaprenyl-6-methoxy-benzoquinol methylase, EC 2.1.1.201
   2-Octaprenyl-6-methoxy-1,4-benzoquinol + S-Adenosyl-L-methionine -> 2-Octaprenyl-3-methyl-6-methoxy- 1,4-benzoquinol + S-Adenosyl-L-homocysteine + H+  (cytosol)
   Genes: ECB_03726

26. 2-Octaprenyl-3-methyl-6-methoxy-1,4-benzoquinol hydroxylase
   2-Octaprenyl-3-methyl-6-methoxy- 1,4-benzoquinol + 0.5 O2 -> 2-Octaprenyl-3-methyl-5-hydroxy-6-methoxy-1,4-benzoquinol  (cytosol)
   Genes: ECB_00630

27. 3-Dimethylubiquinonol 3-methyltransferase, EC 2.1.1.64
   2-Octaprenyl-3-methyl-5-hydroxy-6-methoxy-1,4-benzoquinol + S-Adenosyl-L-methionine -> S-Adenosyl-L-homocysteine + H+ + Ubiquinol-8  (cytosol)
   Genes: ECB_02158

28. 2-Octaprenyl-3-methyl-6-methoxy-1,4-benzoquinol hydroxylase (anaerobic)
   2-Octaprenyl-3-methyl-6-methoxy- 1,4-benzoquinol + 2 ATP + 3 H2O + NAD+ -> 2-Octaprenyl-3-methyl-5-hydroxy-6-methoxy-1,4-benzoquinol + 2 ADP + 3 H+ + NADH + 2 Phosphate  (cytosol)

29. 2-octaprenyl-6-methoxyphenol hydroxylase (anaerobic)
   2-Octaprenyl-6-methoxyphenol + 2 ATP + 3 H2O + NAD+ -> 2-Octaprenyl-6-methoxy-1,4-benzoquinol + 2 ADP + 3 H+ + NADH + 2 Phosphate  (cytosol)

30. 2-Octaprenylphenol hydroxylase (anaerobic)
   2-Octaprenylphenol + 2 ATP + 3 H2O + NAD+ -> 2-Octaprenyl-6-hydroxyphenol + 2 ADP + 3 H+ + NADH + 2 Phosphate  (cytosol)

31. Undecaprenyl diphosphate synthase, EC 2.5.1, 2.5.1.31, 2.5.1.
   Farnesyl diphosphate + 8 Isopentenyl diphosphate -> 8 Diphosphate + Undecaprenyl diphosphate  (cytosol)
   Genes: ECB_00172

32. isopentenyl-diphosphate D-isomerase, EC 5.3.3.2
   Isopentenyl diphosphate <-> Dimethylallyl diphosphate  (cytosol)
   Genes: ECB_02721

33. 1-hydroxy-2-methyl-2-(E)-butenyl 4-diphosphate reductase (ipdp), EC 1.17.1.2
   1-hydroxy-2-methyl-2-(E)-butenyl 4-diphosphate + H+ + NADH -> H2O + Isopentenyl diphosphate + NAD+  (cytosol)
   Genes: ECB_00033

34. 2C methyl D erythritol 2 4 cyclodiphosphate dehydratase
   2-C-methyl-D-erythritol 2,4-cyclodiphosphate + NADH -> 1-hydroxy-2-methyl-2-(E)-butenyl 4-diphosphate + H2O + NAD+  (cytosol)
   Genes: ECB_02407

35. Pyridoxine 5'-phosphate synthase
   1-deoxy-D-xylulose 5-phosphate + NAD+ + O-Phospho-4-hydroxy-L-threonine -> CO2 + 2 H2O + H+ + NADH + Pyridoxine 5'-phosphate + Phosphate  (cytosol)
   Genes: ECB_00056 and ECB_02458

36. pyridoxine 5'-phosphate oxidase (anaerboic
   NAD+ + Pyridoxine 5'-phosphate -> H+ + NADH + Pyridoxal 5'-phosphate  (cytosol)

37. D-alanine transaminase
   D-Alanine + Pyridoxal 5'-phosphate -> Pyridoxamine 5'-phosphate + Pyruvate  (cytosol)
   Genes: ECB_02443 or ECB_00875

38. hypothetical enyme, EC 3.1.3.74
   H2O + Pyridoxamine 5'-phosphate -> Phosphate + Pyridoxamine  (cytosol)

39. pyridoxamine kinase, EC 2.7.1.35
   ATP + Pyridoxamine -> ADP + H+ + Pyridoxamine 5'-phosphate  (cytosol)
   Genes: ECB_02318

40. pyridoxamine 5'-phosphate oxidase, EC 1.4.3.5
   H2O + O2 + Pyridoxamine 5'-phosphate -> Hydrogen peroxide + Ammonium + Pyridoxal 5'-phosphate  (cytosol)
   Genes: ECB_01608

41. alanine transaminase
   L-Alanine + Pyridoxal 5'-phosphate -> Pyridoxamine 5'-phosphate + Pyruvate  (cytosol)
   Genes: ECB_00875 or ECB_02443

42. Pyridoxal 5-phosphate phosphatase, EC 3.1.3.74
   H2O + Pyridoxal 5'-phosphate -> Phosphate + Pyridoxal  (cytosol)
   Genes: ECB_00398 or ECB_03705 or ECB_00719

43. pyridoxal kinase, EC 2.7.1.35
   ATP + Pyridoxal -> ADP + H+ + Pyridoxal 5'-phosphate  (cytosol)
   Genes: ECB_01606 or ECB_02318

44. pyridoxine 5'-phosphate oxidase, EC 1.4.3.5
   O2 + Pyridoxine 5'-phosphate -> Hydrogen peroxide + Pyridoxal 5'-phosphate  (cytosol)
   Genes: ECB_01608

45. Pyridoxine 5-phosphate phosphatase, EC 3.1.3.74
   H2O + Pyridoxine 5'-phosphate -> Phosphate + Pyridoxine  (cytosol)
   Genes: ECB_00719

46. pyridoxine kinase, EC 2.7.1.35
   ATP + Pyridoxine -> ADP + H+ + Pyridoxine 5'-phosphate  (cytosol)
   Genes: ECB_02318

47. thiazole phosphate synthesis
   ATP + dehydroglycine + 1-deoxy-D-xylulose 5-phosphate + H+ + IscS with bound sulfur + NADPH -> 4-Methyl-5-(2-phosphoethyl)-thiazole + AMP + CO2 + 2 H2O + IscS sulfur acceptor protein + NADP+ + Diphosphate  (cytosol)
   Genes: ECB_02422 and ECB_03869 and ECB_03866 and ECB_00371 and ECB_03868

48. thiamine-phosphate diphosphorylase, EC 2.5.1.3
   2-Methyl-4-amino-5-hydroxymethylpyrimidine diphosphate + 4-Methyl-5-(2-phosphoethyl)-thiazole + H+ -> Diphosphate + Thiamin monophosphate  (cytosol)
   Genes: ECB_03870

49. thiamine-phosphate kinase, EC 2.7.4.16
   ATP + Thiamin monophosphate -> ADP + Thiamine diphosphate  (cytosol)
   Genes: ECB_00365

50. thiamin pyrophosphatase, EC 3.6.1, 3.6.1.-, 3.6.1.15
   H2O + Thiamine diphosphate -> H+ + Phosphate + Thiamin monophosphate  (cytosol)
   Genes: ECB_01132

51. ThDP adenylyl transferase, EC 2.7.7
   ADP + H+ + Thiamine diphosphate -> adenosine thiamine triphosphate + Phosphate  (cytosol)

52. ISC Cysteine desulfuration
   L-Cysteine + IscS sulfur acceptor protein -> L-Alanine + IscS with bound sulfur  (cytosol)
   Genes: ECB_02422

53. 8-amino-7-oxononanoate synthase, EC 2.3.1.47
   L-Alanine + Pimeloyl-[acyl-carrier protein] -> 8-Amino-7-oxononanoate + acyl carrier protein + CO2  (cytosol)
   Genes: ECB_00743

54. adenosylmethionine-8-amino-7-oxononanoate transaminase, EC 2.6.1.62
   8-Amino-7-oxononanoate + S-Adenosyl-L-methionine <-> S-Adenosyl-4-methylthio-2-oxobutanoate + 7,8-Diaminononanoate  (cytosol)
   Genes: ECB_00741

55. dethiobiotin synthase, EC 6.3.3.3
   ATP + CO2 + 7,8-Diaminononanoate -> ADP + Dethiobiotin + 3 H+ + Phosphate  (cytosol)
   Genes: ECB_00745

56. Biotin synthase
   [2Fe-2S] iron-sulfur cluster + S-Adenosyl-L-methionine + Dethiobiotin -> [2Fe-1S] desulfurated iron-sulfur cluster + Biotin + 5'-Deoxyadenosine + H+ + L-Methionine  (cytosol)
   Genes: ECB_00742

57. ISC [2Fe-2S] regeneration
   [2Fe-1S] desulfurated iron-sulfur cluster + IscS with bound sulfur + IscU scaffold protein -> 4 H+ + IscS sulfur acceptor protein + IscU with bound [2Fe-2S] cluster  (cytosol)
   Genes: ECB_02422 and ECB_02421

58. ISC [2Fe-2S] Synthesis II
   FADH2 + 2 Fe2+ + 2 IscS with bound sulfur + IscU with bound [2Fe-2S] cluster -> FAD + 6 H+ + 2 IscS sulfur acceptor protein + IscU with two bound [2Fe-2S] clusters  (cytosol)
   Genes: ECB_03682 and ECB_02422 and ECB_02421

59. ISC [4Fe-4S] Reduction
   FADH2 + 2 H+ + IscU with two bound [2Fe-2S] clusters -> FAD + IscU with bound [4Fe-4S] cluster  (cytosol)
   Genes: ECB_02421

60. ISC [4Fe-4S] Transfer
   4 H+ + IscU with bound [4Fe-4S] cluster -> [4Fe-4S] iron-sulfur cluster + IscU scaffold protein  (cytosol)
   Genes: ECB_02420 and ECB_02421

61. iron-sulfur cluster damage (peroxide, spontaneous)
   2 [4Fe-4S] iron-sulfur cluster + Hydrogen peroxide + 2 H+ -> 2 [3Fe-4S] damaged iron-sulfur cluster + 2 Fe3+ + 2 H2O  (cytosol)
   Genes: none (spontaneous)

62. iron-sulfur cluster repair
   [3Fe-4S] damaged iron-sulfur cluster + Fe2+ -> [4Fe-4S] iron-sulfur cluster  (cytosol)
   Genes: ECB_04081

63. iron-sulfur cluster damage (nitrous oxide, spontaneous)
   2 [4Fe-4S] iron-sulfur cluster + 2 H+ + 2 Nitric oxide -> 2 [3Fe-4S] damaged iron-sulfur cluster + 2 Fe3+ + H2O + Nitrous oxide  (cytosol)
   Genes: none (spontaneous)

64. Fe(III) reduction
   FADH2 + 2 Fe3+ -> FAD + 2 Fe2+ + 2 H+  (cytosol)
   Genes: ECB_03735

65. Ferrochelatase, EC 4.99.1.1
   Fe2+ + Protoporphyrin -> 2 H+ + Protoheme  (cytosol)
   Genes: ECB_00426

66. ISC [2Fe-2S] Synthesis
   FADH2 + 2 Fe2+ + 2 IscS with bound sulfur + IscU scaffold protein -> FAD + 6 H+ + 2 IscS sulfur acceptor protein + IscU with bound [2Fe-2S] cluster  (cytosol)
   Genes: ECB_03682 and ECB_02422 and ECB_02421

67. ISC [2Fe-2S] Transfer
   4 H+ + IscU with bound [2Fe-2S] cluster -> [2Fe-2S] iron-sulfur cluster + IscU scaffold protein  (cytosol)
   Genes: ECB_02420 and ECB_02421

68. SUF [2Fe-2S] Synthesis
   ATP + FADH2 + 2 Fe2+ + H2O + SufBCD scaffold complex + 2 SufSE with bound sulfur -> ADP + FAD + 7 H+ + Phosphate + SufBCD with bound [2Fe-2S] cluster + 2 SufSE sulfur acceptor complex  (cytosol)
   Genes: ECB_03682 and ECB_01652 and ECB_01651 and ECB_01650 and ECB_01648 and ECB_01649

69. SUF [2Fe-2S] Synthesis II
   ATP + FADH2 + 2 Fe2+ + H2O + SufBCD with bound [2Fe-2S] cluster + 2 SufSE with bound sulfur -> ADP + FAD + 7 H+ + Phosphate + SufBCD with two bound [2Fe-2S] clusters + 2 SufSE sulfur acceptor complex  (cytosol)
   Genes: ECB_03682 and ECB_01652 and ECB_01651 and ECB_01650 and ECB_01648 and ECB_01649

70. SUF [4Fe-4S] Reduction
   FADH2 + 2 H+ + SufBCD with two bound [2Fe-2S] clusters -> FAD + SufBCD with bound [4Fe-4S] cluster  (cytosol)
   Genes: ECB_01652 and ECB_01651 and ECB_01650

71. SUF [4Fe-4S] Transfer
   4 H+ + SufBCD with bound [4Fe-4S] cluster -> [4Fe-4S] iron-sulfur cluster + SufBCD scaffold complex  (cytosol)
   Genes: ECB_01653 and ECB_01652 and ECB_01651 and ECB_01650

72. Lipoate synthase
   [4Fe-4S] iron-sulfur cluster + 2 S-Adenosyl-L-methionine + H+ + NAD+ + octanoate (protein bound) -> [2Fe-2S] iron-sulfur cluster + 2 5'-Deoxyadenosine + 2 Fe2+ + lipoate (protein bound) + 2 L-Methionine + NADH  (cytosol)
   Genes: ECB_00597

73. 5'-deoxyadenosine nuclosidase
   5'-Deoxyadenosine + H2O -> 5'-deoxyribose + Adenine  (cytosol)
   Genes: ECB_00158

74. sirohydrochlorin ferrochelatase, EC 4.99.1.4
   Fe2+ + sirohydrochlorin -> 3 H+ + Siroheme  (cytosol)
   Genes: ECB_03219

75. SUF [2Fe-2S] regeneration
   [2Fe-1S] desulfurated iron-sulfur cluster + ATP + H2O + SufBCD scaffold complex + SufSE with bound sulfur -> ADP + 5 H+ + Phosphate + SufBCD with bound [2Fe-2S] cluster + SufSE sulfur acceptor complex  (cytosol)
   Genes: ECB_01652 and ECB_01651 and ECB_01650 and ECB_01648 and ECB_01649

76. SUF [2Fe-2S] Transfer
   4 H+ + SufBCD with bound [2Fe-2S] cluster -> [2Fe-2S] iron-sulfur cluster + SufBCD scaffold complex  (cytosol)
   Genes: ECB_01653 and ECB_01652 and ECB_01651 and ECB_01650

77. SUF Cysteine desulfuration
   L-Cysteine + SufSE sulfur acceptor complex -> L-Alanine + SufSE with bound sulfur  (cytosol)
   Genes: ECB_01648 and ECB_01649

78. MoaD sulfuration (nadh, assumed)
   IscS with bound sulfur + MoaD Protein with bound AMP + NADH -> AMP + IscS sulfur acceptor protein + MoaD Protein with thiocarboxylate + NAD+  (cytosol)
   Genes: ECB_02422 and ECB_00751

79. molybdopterin synthase
   cyclic pyranopterin monophosphate + Cu2+ + 2 MoaD Protein with thiocarboxylate -> 5 H+ + 2 MoaD Protein with carboxylate + molybdopterin  (cytosol)
   Genes: ECB_00751 and ECB_00752

80. molybdopterin synthase sulfurylase
   ATP + H+ + MoaD Protein with carboxylate -> MoaD Protein with bound AMP + Diphosphate  (cytosol)
   Genes: ECB_00793

81. molybdopterin adenylyltransferase, EC 2.7.7.75
   ATP + H+ + molybdopterin -> adenylated molybdopterin + Diphosphate  (cytosol)
   Genes: ECB_00009

82. bis-molybdenum cofactor synthase
   molybdenum cofactor + adenylated molybdopterin -> AMP + bis-molybdenum cofactor + Cu2+  (cytosol)
   Genes: ECB_00794

83. bis-molybdopterin guanine dinucleotide synthase (single GDP)
   bis-molybdenum cofactor + GTP + H+ -> bis-molybdopterin mono-guanine dinucleotide + Diphosphate  (cytosol)
   Genes: ECB_03743 or (ECB_03743 and ECB_03742)

84. bis-molybdopterin guanine dinucleotide synthase
   bis-molybdopterin mono-guanine dinucleotide + GTP + H+ -> bis-molybdopterin guanine dinucleotide + Diphosphate  (cytosol)
   Genes: ECB_03743 or (ECB_03743 and ECB_03742)

85. tungsten bispterin cofactor synthase
   adenylated molybdopterin + tungsten binding cofactor -> AMP + tungsten bispterin cofactor + Cu2+  (cytosol)
   Genes: ECB_00794

86. tungsten bispterin guanine dinucleotide synthase (single GDP)
   tungsten bispterin cofactor + GTP + H+ -> tungsten bispterin cofactor mono-guanine dinucleotide + Diphosphate  (cytosol)
   Genes: ECB_03743 or (ECB_03743 and ECB_03742)

87. tungsten bispterin guanine dinucleotide synthase
   tungsten bispterin cofactor mono-guanine dinucleotide + GTP + H+ -> tungsten bispterin cofactor guanine dinucleotide + Diphosphate  (cytosol)
   Genes: ECB_03743 or (ECB_03743 and ECB_03742)

88. molybdenum cofactor synthase
   2 H+ + Molybdate + adenylated molybdopterin -> AMP + Cu2+ + H2O + molybdenum cofactor  (cytosol)
   Genes: ECB_00794

89. molybdopterin cytidine dinucleotide synthase
   CTP + H+ + molybdenum cofactor -> molybdopterin cytosine dinucleotide + Diphosphate  (cytosol)
   Genes: ECB_02710

90. molybdopterin guanine dinucleotide synthase
   GTP + H+ + molybdenum cofactor -> molybdopterin guanine dinucleotide + Diphosphate  (cytosol)
   Genes: ECB_03743 or (ECB_03743 and ECB_03742)

91. tungsten pterin cofactor synthase
   2 H+ + adenylated molybdopterin + tungstate -> AMP + Cu2+ + H2O + tungsten binding cofactor  (cytosol)
   Genes: ECB_00794

92. thiazole phosphate synthesis
   ATP + L-Cysteine + 1-deoxy-D-xylulose 5-phosphate + L-Tyrosine -> 4-Hydroxy-benzyl-alcohol + 4-Methyl-5-(2-phosphoethyl)-thiazole + L-Alanine + AMP + CO2 + H2O + H+ + Diphosphate  (cytosol)
   Genes: ECB_02422 and ECB_03869 and (ECB_03866 and ECB_03867) and ECB_00371 and ECB_03868

93. gamma-glutamylcysteine synthetase, EC 6.3.2.2
   ATP + L-Cysteine + L-Glutamate -> ADP + gamma-L-Glutamyl-L-cysteine + H+ + Phosphate  (cytosol)
   Genes: ECB_02543

94. glutathione synthetase, EC 6.3.2.3
   ATP + gamma-L-Glutamyl-L-cysteine + Glycine -> ADP + Reduced glutathione + H+ + Phosphate  (cytosol)
   Genes: ECB_02777

95. formaldehyde glutathione ligase (spontaneous), EC 4.4.1.22
   Formaldehyde + Reduced glutathione <-> hydroxymethylglutathione  (cytosol)
   Genes: none (spontaneous)

96. formaldehyde dehydrogenase, EC 1.1.1, 1.1.1.284
   hydroxymethylglutathione + NAD+ <-> S-Formylglutathione + H+ + NADH  (cytosol)
   Genes: ECB_00310

97. S-Formylglutathione hydralase, EC 3.1.2.12
   S-Formylglutathione + H2O -> Formate + Reduced glutathione + H+  (cytosol)
   Genes: ECB_02083 or ECB_00309

98. glutathione oxidoreductase, EC 1.8.1.7
   Oxidized glutathione + H+ + NADPH <-> 2 Reduced glutathione + NADP+  (cytosol)
   Genes: ECB_03349

99. Glutamyl-tRNA synthetase, EC 6.1.1, 6.1.1.17, 6.1.1.24
   ATP + L-Glutamate + tRNA (Glu) -> AMP + L-Glutamyl-tRNA(Glu) + Diphosphate  (cytosol)
   Genes: ECB_02306

100. glutamyl-tRNA reductase, EC 1.2.1.70
   L-Glutamyl-tRNA(Glu) + H+ + NADPH -> L-Glutamate 1-semialdehyde + NADP+ + tRNA (Glu)  (cytosol)
   Genes: ECB_01185

101. glutamate-1-semialdehyde aminotransferase, EC 5.4.3.8
   L-Glutamate 1-semialdehyde <-> 5-Amino-4-oxopentanoate  (cytosol)
   Genes: ECB_00153

102. porphobilinogen synthase, EC 4.2.1.24
   2 5-Amino-4-oxopentanoate -> 2 H2O + H+ + Porphobilinogen  (cytosol)
   Genes: ECB_00319

103. hydroxymethylbilane synthase, EC 2.5.1.61, 4.3.1.8
   H2O + 4 Porphobilinogen -> Hydroxymethylbilane + 4 Ammonium  (cytosol)
   Genes: ECB_03680

104. uroporphyrinogen-III synthase, EC 4.2.1.75
   Hydroxymethylbilane -> H2O + Uroporphyrinogen III  (cytosol)
   Genes: ECB_03679

105. uroporphyrinogen methyltransferase, EC 2.1.1.107
   2 S-Adenosyl-L-methionine + Uroporphyrinogen III -> 2 S-Adenosyl-L-homocysteine + dihydrosirohydrochlorin + H+  (cytosol)
   Genes: ECB_03678 or ECB_03219

106. sirohydrochlorin dehydrogenase (NAD), EC 1.3.1.76
   dihydrosirohydrochlorin + NAD+ -> H+ + NADH + sirohydrochlorin  (cytosol)
   Genes: ECB_03219

107. Sirohydrochlorin cobaltochelatase, EC 4.99.1.3
   Co2+ + dihydrosirohydrochlorin -> Cobalt-precorrin-2 + 2 H+  (cytosol)
   Genes: ECB_03219

108. uroporphyrinogen decarboxylase (uroporphyrinogen III), EC 4.1.1.37
   4 H+ + Uroporphyrinogen III -> 4 CO2 + Coproporphyrinogen III  (cytosol)
   Genes: ECB_03874

Subsystem: Cofactor and Prosthetic Group Biosynthesis